Glyoxylate and dicarboxylate metabolism in Erwinia pyrifoliae (strain Ep1/96)
Subsystem of Path2Models BMID000000140270, a genome-scale metabolic model of Erwinia pyrifoliae (strain Ep1/96). It holds 21 reactions and 17 genes.
The model assigns no subsystems; reactions are grouped by the KEGG pathway of their KEGG reaction, so a group may be only a fragment of its pathway. Arrows are two-way because the pipeline did not curate directions.

1. isocitrate hydro-lyase (cis-aconitate-forming), EC 4.2.1.3
   H2O + cis-aconitate(3-) <=> isocitrate(3-)  (intracellular)
   Genes: EpC_08180 or EpC_16840

2. citrate hydro-lyase (cis-aconitate-forming), EC 4.2.1.3, 4.2.1.4
   H2O + cis-aconitate(3-) <=> citrate  (intracellular)
   Genes: EpC_08180 or EpC_16840

3. acetyl-CoA:oxaloacetate C-acetyltransferase (thioester-hydrolysing), EC 2.3.3.1, 2.3.3.3, 4.1.3.7
   H2O + acetyl-CoA(4-) + oxaloacetate <=> H(+) + CoA + citrate  (intracellular)
   Genes: EpC_24430

4. Acetyl-CoA:acetyl-CoA C-acetyltransferase, EC 2.3.1.16, 2.3.1.9
   CoA + acetoacetyl-CoA(4-) <=> 2 acetyl-CoA(4-)  (intracellular)
   Genes: EpC_08010

5. L-Glutamate:ammonia ligase (ADP-forming), EC 6.3.1.2
   H(+) + L-glutamine zwitterion + ADP + phosphate <=> NH4(+) + ATP + L-glutamate  (intracellular)
   Genes: EpC_00310 or EpC_18030

6. glycine synthase, EC 1.4.4.2, 1.8.1.4, 2.1.2.10
   glycine + (6S)-5,6,7,8-tetrahydrofolate + NAD(+) <=> NADH(2-) + CO(2) + NH4(+) + (6R)-5,10-methylenetetrahydrofolate  (intracellular)
   Genes: EpC_29400 or EpC_29410

7. 5,10-Methylenetetrahydrofolate:glycine hydroxymethyltransferase, EC 2.1.2.1
   (6R)-5,10-methylenetetrahydrofolate + H2O + glycine <=> L-serine + (6S)-5,6,7,8-tetrahydrofolate  (intracellular)
   Genes: EpC_10220 or EpC_29410

8. L-Serine:glyoxylate aminotransferase, EC 2.6.1.45
   L-serine + glyoxylate <=> glycine + 3-hydroxypyruvate  (intracellular)
   Genes: EpC_10220

9. D-Glycerate:NAD+ 2-oxidoreductase, EC 1.1.1.26, 1.1.1.29, 1.1.1.79, 1.1.1.81
   H(+) + NADH(2-) + 3-hydroxypyruvate <=> D-glycerate + NAD(+)  (intracellular)
   Genes: EpC_14640

10. ATP:(R)-glycerate 3-phosphotransferase, EC 2.7.1.31
   H(+) + 3-phospho-D-glycerate + ADP <=> D-glycerate + ATP  (intracellular)
   Genes: EpC_28450

11. D-Glycerate:NADP+ 2-oxidoreductase, EC 1.1.1.79, 1.1.1.81, 1.1.1.92
   H(+) + 3-hydroxypyruvate + NADPH <=> D-glycerate + NADP(+)  (intracellular)
   Genes: EpC_14640

12. glycolate:NADP+ oxidoreductase, EC 1.1.1.26, 1.1.1.79
   H(+) + NADPH + glyoxylate <=> glycolate + NADP(+)  (intracellular)
   Genes: EpC_14640

13. 2-Phosphoglycolate phosphohydrolase, EC 3.1.3.18
   H2O + 2-phosphonatoglycolate(3-) <=> glycolate + phosphate  (intracellular)
   Genes: EpC_34100

14. Glycolate:oxygen 2-oxidoreductase, EC 1.1.3.-, 1.1.3.15
   hydrogen peroxide + glyoxylate <=> glycolate + dioxygen  (intracellular)
   Genes: EpC_14640

15. Glycolate:NAD+ oxidoreductase, EC 1.1.1.26, 1.1.1.29, 1.1.1.79
   H(+) + NADH(2-) + glyoxylate <=> glycolate + NAD(+)  (intracellular)
   Genes: EpC_14640

16. glycolate:acceptor 2-oxidoreductase, EC 1.1.99.14
   AH2 + glyoxylate <=> glycolate + an oxidized electron acceptor  (intracellular)
   Genes: EpC_14640

17. (S)-malate:NAD+ oxidoreductase, EC 1.1.1.299, 1.1.1.37, 1.1.1.38
   H(+) + NADH(2-) + oxaloacetate <=> NAD(+) + (S)-malate  (intracellular)
   Genes: EpC_03060

18. hydrogen-peroxide:hydrogen-peroxide oxidoreductase, EC 1.11.1.21, 1.11.1.6
   2 H2O + dioxygen <=> 2 hydrogen peroxide  (intracellular)
   Genes: EpC_18200

19. D-Ribulose 1,5-bisphosphate oxygenase, EC 4.1.1.-, 4.1.1.39
   2 H(+) + 3-phospho-D-glycerate + 2-phosphonatoglycolate(3-) <=> D-ribulose 1,5-bisphosphate(4-) + dioxygen  (intracellular)
   Genes: EpC_02190

20. hydroxypyruvate aldose-ketose-isomerase, EC 5.3.1.22
   3-hydroxypyruvate <=> 2-hydroxy-3-oxopropanoate  (intracellular)
   Genes: EpC_25000

21. 10-Formyltetrahydrofolate amidohydrolase, EC 3.5.1.10
   H2O + 10-formyltetrahydrofolate(2-) <=> H(+) + formate + (6S)-5,6,7,8-tetrahydrofolate  (intracellular)
   Genes: EpC_16420

Genes: EpC_08180, EpC_16840, EpC_24430, EpC_03060, EpC_08010, EpC_00310, EpC_18030, EpC_28450, EpC_10220, EpC_29410, EpC_14640, EpC_25000, EpC_16420, EpC_34100, EpC_29400, EpC_18200, EpC_02190